Pollutants degradation in Nitrosomonas europaea
Subsystem of iGC535_Pyruvate (abzuniga22/gem3), a genome-scale metabolic model of Nitrosomonas europaea. It holds 8 reactions and 9 genes.

reaction | equation | compartment | EC | gene rule | PMID
BENZOXI2: Benzene oxidation | O2 [periplasm] + Ubiquinol-8 [cytosol] + Benzene [periplasm] → H2O [periplasm] + Ubiquinone-8 [cytosol] + Phenol [periplasm] | several | - | (ALW85_RS04935) and (ALW85_RS04940) and (ALW85_RS04945) and (ALW85_RS10745) and (ALW85_RS10750) and (ALW85_RS10755) | -
PHENOLtex: Phenol transport via diffusion (extra-organism to periplasm) | Phenol [periplasm] ⇌ Phenol [exit] | several | - | ALW85_RS13290 or ALW85_RS05345 | -
PHENOLOXI: Phenol oxidation | O2 [periplasm] + Ubiquinol-8 [cytosol] + Phenol [periplasm] → H2O [periplasm] + Ubiquinone-8 [cytosol] + Hydroquinone [periplasm] | several | - | (ALW85_RS04935) and (ALW85_RS04940) and (ALW85_RS04945) and (ALW85_RS10745) and (ALW85_RS10750) and (ALW85_RS10755) | -
XMO2: Toluene monooxygenase | O2 [periplasm] + Ubiquinol-8 [cytosol] + Toluene [periplasm] → H2O [periplasm] + Ubiquinone-8 [cytosol] + Benzyl alcohol [periplasm] | several | - | - | -
BZALDHMono: Benzyl alcohol dehydrogenase amo | O2 [periplasm] + Ubiquinol-8 [cytosol] + Benzyl alcohol [periplasm] → 2 H2O [periplasm] + Ubiquinone-8 [cytosol] + Benzaldehyde [periplasm] | several | - | (ALW85_RS04935) and (ALW85_RS04940) and (ALW85_RS04945) and (ALW85_RS10745) and (ALW85_RS10750) and (ALW85_RS10755) | -
chlbenOXI: Chlorobenzene oxidation | O2 [periplasm] + Ubiquinol-8 [cytosol] + Chlorobenzene [periplasm] → H2O [periplasm] + Ubiquinone-8 [cytosol] + 4-Chlorophenol [periplasm] | several | - | (ALW85_RS10745) and (ALW85_RS10750) and (ALW85_RS10755) and (ALW85_RS04940) and (ALW85_RS04945) and (ALW85_RS07390) and (ALW85_RS04935) | -
NPHTLoxi: Naphthalene oxidation | O2 [periplasm] + Ubiquinol-8 [cytosol] + Naphthalene [periplasm] → H2O [periplasm] + Ubiquinone-8 [cytosol] + 2-Naphthol [periplasm] | several | - | (ALW85_RS10745) and (ALW85_RS10750) and (ALW85_RS10755) and (ALW85_RS04940) and (ALW85_RS04945) and (ALW85_RS07390) and (ALW85_RS04935) | -
NPHTLoxi2: Naphthalene oxidation | O2 [periplasm] + Ubiquinol-8 [cytosol] + Naphthalene [periplasm] → H2O [periplasm] + Ubiquinone-8 [cytosol] + 1-Naphthol [periplasm] | several | - | (ALW85_RS10745) and (ALW85_RS10750) and (ALW85_RS10755) and (ALW85_RS04940) and (ALW85_RS04945) and (ALW85_RS07390) and (ALW85_RS04935) | -